One subsystem of AGORA2 Escherichia coli M605, a genome-scale metabolic model of Escherichia coli M605, version 2.01: 1138 reactions (part 1 of 6).

- 1,5-Diaminopentane [extracellular space] <=> 1,5-Diaminopentane [periplasm]. 1,5-Diaminopentane diffusion extracellular to periplasm, no gene assigned.
- 1,5-Diaminopentane [cytosol] + H+ [periplasm] + L-lysine [periplasm] <=> 1,5-Diaminopentane [periplasm] + H+ [cytosol] + L-lysine [cytosol]. Lysine/Cadaverine antiporter, periplasmatic, no gene assigned.
- H+ [periplasm] + L-lysine [periplasm] <=> H+ [cytosol] + L-lysine [cytosol]. L-lysine reversible transport via proton symport, periplasmatic, no gene assigned.
- H+ [periplasm] + L-lysine [cytosol] => H+ [cytosol] + L-lysine [periplasm]. L-lysine transport out via proton antiport (cytoplasm to extracellular), periplasmatic, no gene assigned.
- L-lysine [extracellular space] <=> L-lysine [periplasm]. L-lysine diffusion extracellular to periplasm, no gene assigned.
- 1,5-Diaminopentane [cytosol] => 1,5-Diaminopentane [periplasm]. 1,5-Diaminopentane (cadaverine) export, periplasmatic, no gene assigned.
- 1-hydroxy S-ibuprofen-glucuronide [extracellular space] <=> 1-hydroxy S-ibuprofen-glucuronide [periplasm]. 1-hydroxy S-ibuprofen-glucuronide diffusion extracellular to periplasm, no gene assigned.
- 1-hydroxy S-ibuprofen-glucuronide [periplasm] + H+ [periplasm] => 1-hydroxy S-ibuprofen-glucuronide [cytosol] + H+ [cytosol]. Glucuronate transport in via proton symport (in),1-hydroxy S-ibuprofen-glucuronide, periplasmatic, no gene assigned.
- 1-hydroxy S-ibuprofen [cytosol] => 1-hydroxy S-ibuprofen [periplasm]. beta-glucuronidase reaction product export,1-hydroxy S-ibuprofen, periplasmatic, no gene assigned.
- 1-hydroxy S-ibuprofen [extracellular space] <=> 1-hydroxy S-ibuprofen [periplasm]. 1-hydroxy S-ibuprofen diffusion extracellular to periplasm, no gene assigned.
- 1-OH-midazolam-glucuronide [extracellular space] <=> 1-OH-midazolam-glucuronide [periplasm]. 1-OH-midazolam-glucuronide diffusion extracellular to periplasm, no gene assigned.
- 1-OH-midazolam-glucuronide [periplasm] + H+ [periplasm] => 1-OH-midazolam-glucuronide [cytosol] + H+ [cytosol]. Glucuronate transport in via proton symport 1-OH-midazolam-glucuronide, periplasmatic, no gene assigned.
- 1-OH-midazolam [cytosol] => 1-OH-midazolam [periplasm]. beta-glucuronidase reaction product export 1-OH-midazolam, periplasmatic, no gene assigned.
- 1-OH-midazolam [extracellular space] <=> 1-OH-midazolam [periplasm]. 1-OH-midazolam diffusion extracellular to periplasm, no gene assigned.
- 2-Dehydro-3-deoxy-D-gluconate [extracellular space] <=> 2-Dehydro-3-deoxy-D-gluconate [periplasm]. 2-Dehydro-3-deoxy-D-gluconate diffusion extracellular to periplasm, no gene assigned.
- 2-Dehydro-3-deoxy-D-gluconate [periplasm] + H+ [periplasm] <=> 2-Dehydro-3-deoxy-D-gluconate [cytosol] + H+ [cytosol]. 2-dehydro-3-deoxy-D-gluconate transport via proton symport, reversible, periplasmatic, no gene assigned.
- 2-Demethylmenaquinone 8 [extracellular space] <=> 2-Demethylmenaquinone 8 [periplasm]. 2-Demethylmenaquinone 8 diffusion extracellular to periplasm, no gene assigned.
- 2-Demethylmenaquinone 8 [periplasm] + ATP [cytosol] + H2O [cytosol] => 2-Demethylmenaquinone 8 [cytosol] + ADP [cytosol] + H+ [cytosol] + phosphate [cytosol]. 2-Demethylmenaquinone 8 uptake via ABC transporter, periplasmatic, no gene assigned.
- 2-hydroxy-atorvastatin-acyl-glucuronide [extracellular space] <=> 2-hydroxy-atorvastatin-acyl-glucuronide [periplasm]. 2-hydroxy-atorvastatin-acyl-glucuronide diffusion extracellular to periplasm, no gene assigned.
- 2-hydroxy-atorvastatin-acyl-glucuronide [periplasm] + H+ [periplasm] => 2-hydroxy-atorvastatin-acyl-glucuronide [cytosol] + H+ [cytosol]. Glucuronate transport in via proton symport 2-hydroxy-atorvastatin-acyl-glucuronide, periplasmatic, no gene assigned.
- 2-hydroxy-atorvastatin-acid / ortho-hydroxy-atorvastatin acid [cytosol] => 2-hydroxy-atorvastatin-acid / ortho-hydroxy-atorvastatin acid [periplasm]. beta-glucuronidase reaction product export 2-hydroxy-atorvastatin-acid / ortho-hydroxy-atorvastatin acid, periplasmatic, no gene assigned.
- 2-hydroxy-atorvastatin-acid / ortho-hydroxy-atorvastatin acid [extracellular space] <=> 2-hydroxy-atorvastatin-acid / ortho-hydroxy-atorvastatin acid [periplasm]. 2-hydroxy-atorvastatin-acid / ortho-hydroxy-atorvastatin acid diffusion extracellular to periplasm, no gene assigned.
- 2-hydroxy-atorvastatin-lactone-glucuronide [extracellular space] <=> 2-hydroxy-atorvastatin-lactone-glucuronide [periplasm]. 2-hydroxy-atorvastatin-lactone-glucuronide diffusion extracellular to periplasm, no gene assigned.
- 2-hydroxy-atorvastatin-lactone-glucuronide [periplasm] + H+ [periplasm] => 2-hydroxy-atorvastatin-lactone-glucuronide [cytosol] + H+ [cytosol]. Glucuronate transport in via proton symport 2-hydroxy-atorvastatin-lactone-glucuronide, periplasmatic, no gene assigned.
- 2-hydroxy-atorvastatin-lactone / ortho-hydroxy-atorvastatin lactone [cytosol] => 2-hydroxy-atorvastatin-lactone / ortho-hydroxy-atorvastatin lactone [periplasm]. beta-glucuronidase reaction product export 2-hydroxy-atorvastatin-lactone / ortho-hydroxy-atorvastatin lactone, periplasmatic, no gene assigned.
- 2-hydroxy-atorvastatin-lactone / ortho-hydroxy-atorvastatin lactone [extracellular space] <=> 2-hydroxy-atorvastatin-lactone / ortho-hydroxy-atorvastatin lactone [periplasm]. 2-hydroxy-atorvastatin-lactone / ortho-hydroxy-atorvastatin lactone diffusion extracellular to periplasm, no gene assigned.
- 2-hydroxy S-ibuprofen-glucuronide [extracellular space] <=> 2-hydroxy S-ibuprofen-glucuronide [periplasm]. 2-hydroxy S-ibuprofen-glucuronide diffusion extracellular to periplasm, no gene assigned.
- 2-hydroxy S-ibuprofen-glucuronide [periplasm] + H+ [periplasm] => 2-hydroxy S-ibuprofen-glucuronide [cytosol] + H+ [cytosol]. Glucuronate transport in via proton symport (in),2-hydroxy S-ibuprofen-glucuronide, periplasmatic, no gene assigned.
- 2-hydroxy-S-ibuprofen [cytosol] => 2-hydroxy-S-ibuprofen [periplasm]. beta-glucuronidase reaction product export,2-hydroxy-S-ibuprofen, periplasmatic, no gene assigned.
- 2-hydroxy-S-ibuprofen [extracellular space] <=> 2-hydroxy-S-ibuprofen [periplasm]. 2-hydroxy-S-ibuprofen diffusion extracellular to periplasm, no gene assigned.
- 2-Hydroxyphenylacetate [extracellular space] <=> 2-Hydroxyphenylacetate [periplasm]. 2-Hydroxyphenylacetate diffusion extracellular to periplasm, no gene assigned.
- 2-Hydroxyphenylacetate [periplasm] + H+ [periplasm] <=> 2-Hydroxyphenylacetate [cytosol] + H+ [cytosol]. 2-Hydroxyphenylacetate transport in via proton symport reversible, periplasmatic, no gene assigned.
- 2-Oxobutanoate [extracellular space] <=> 2-Oxobutanoate [periplasm]. 2-Oxobutanoate diffusion extracellular to periplasm, no gene assigned.
- 2-Oxobutanoate [periplasm] + H+ [periplasm] <=> 2-Oxobutanoate [cytosol] + H+ [cytosol]. 2-Oxobutanoate transport via proton symport, reversible, periplasmatic, no gene assigned.
- 2-Hydroxy Carbamazepine Glucuronide [extracellular space] <=> 2-Hydroxy Carbamazepine Glucuronide [periplasm]. 2-Hydroxy Carbamazepine Glucuronide diffusion extracellular to periplasm, no gene assigned.
- 2-Hydroxy Carbamazepine Glucuronide [periplasm] + H+ [periplasm] => 2-Hydroxy Carbamazepine Glucuronide [cytosol] + H+ [cytosol]. Glucuronate transport in via proton symport 2-Hydroxy Carbamazepine Glucuronide, periplasmatic, no gene assigned.
- 2-Hydroxycarbamazepine [cytosol] => 2-Hydroxycarbamazepine [periplasm]. beta-glucuronidase reaction product export 2-Hydroxycarbamazepine, periplasmatic, no gene assigned.
- 2-Hydroxycarbamazepine [extracellular space] <=> 2-Hydroxycarbamazepine [periplasm]. 2-Hydroxycarbamazepine diffusion extracellular to periplasm, no gene assigned.
- 2-Hydroxymetronidazole Glucuronide [extracellular space] <=> 2-Hydroxymetronidazole Glucuronide [periplasm]. 2-Hydroxymetronidazole Glucuronide diffusion extracellular to periplasm, no gene assigned.
- 2-Hydroxymetronidazole Glucuronide [periplasm] + H+ [periplasm] => 2-Hydroxymetronidazole Glucuronide [cytosol] + H+ [cytosol]. Glucuronate transport in via proton symport 2-Hydroxymetronidazole Glucuronide, periplasmatic, no gene assigned.
- 2-Hydroxymetronidazole [cytosol] => 2-Hydroxymetronidazole [periplasm]. beta-glucuronidase reaction product export 2-Hydroxymetronidazole, periplasmatic, no gene assigned.
- 2-Hydroxymetronidazole [extracellular space] <=> 2-Hydroxymetronidazole [periplasm]. 2-Hydroxymetronidazole diffusion extracellular to periplasm, no gene assigned.
- 3-hydroxy S-ibuprofen-glucuronide [extracellular space] <=> 3-hydroxy S-ibuprofen-glucuronide [periplasm]. 3-hydroxy S-ibuprofen-glucuronide diffusion extracellular to periplasm, no gene assigned.
- 3-hydroxy S-ibuprofen-glucuronide [periplasm] + H+ [periplasm] => 3-hydroxy S-ibuprofen-glucuronide [cytosol] + H+ [cytosol]. Glucuronate transport in via proton symport (in),3-hydroxy S-ibuprofen-glucuronide, periplasmatic, no gene assigned.
- 3-hydroxy S-ibuprofen [cytosol] => 3-hydroxy S-ibuprofen [periplasm]. beta-glucuronidase reaction product export,3-hydroxy S-ibuprofen, periplasmatic, no gene assigned.
- 3-hydroxy S-ibuprofen [extracellular space] <=> 3-hydroxy S-ibuprofen [periplasm]. 3-hydroxy S-ibuprofen diffusion extracellular to periplasm, no gene assigned.
- 3-methoxy-acetaminophen [cytosol] => 3-methoxy-acetaminophen [periplasm]. beta-glucuronidase reaction product export 3-methoxy-acetaminophen, periplasmatic, no gene assigned.
- 3-methoxy-acetaminophen [extracellular space] <=> 3-methoxy-acetaminophen [periplasm]. 3-methoxy-acetaminophen diffusion extracellular to periplasm, no gene assigned.
- 3-Hydroxy Carbamazepine Glucuronide [extracellular space] <=> 3-Hydroxy Carbamazepine Glucuronide [periplasm]. 3-Hydroxy Carbamazepine Glucuronide diffusion extracellular to periplasm, no gene assigned.
- 3-Hydroxy Carbamazepine Glucuronide [periplasm] + H+ [periplasm] => 3-Hydroxy Carbamazepine Glucuronide [cytosol] + H+ [cytosol]. Glucuronate transport in via proton symport 3-Hydroxy Carbamazepine Glucuronide, periplasmatic, no gene assigned.
- 3-Hydroxycarbamazepine [cytosol] => 3-Hydroxycarbamazepine [periplasm]. beta-glucuronidase reaction product export 3-Hydroxycarbamazepine, periplasmatic, no gene assigned.
- 3-Hydroxycarbamazepine [extracellular space] <=> 3-Hydroxycarbamazepine [periplasm]. 3-Hydroxycarbamazepine diffusion extracellular to periplasm, no gene assigned.
- 3-Hydroxydesloratadine Glucuronide [extracellular space] <=> 3-Hydroxydesloratadine Glucuronide [periplasm]. 3-Hydroxydesloratadine Glucuronide diffusion extracellular to periplasm, no gene assigned.
- 3-Hydroxydesloratadine Glucuronide [periplasm] + H+ [periplasm] => 3-Hydroxydesloratadine Glucuronide [cytosol] + H+ [cytosol]. Glucuronate transport in via proton symport 3-Hydroxydesloratadine Glucuronide, periplasmatic, no gene assigned.
- 3-Hydroxydesloratadine [cytosol] => 3-Hydroxydesloratadine [periplasm]. beta-glucuronidase reaction product export 3-Hydroxydesloratadine, periplasmatic, no gene assigned.
- 3-Hydroxydesloratadine [extracellular space] <=> 3-Hydroxydesloratadine [periplasm]. 3-Hydroxydesloratadine diffusion extracellular to periplasm, no gene assigned.
- 3-Hydroxy N-Desethylamiodarone Glucuronide (3-Hydroxy_MDEA_Glc) (M15) [extracellular space] <=> 3-Hydroxy N-Desethylamiodarone Glucuronide (3-Hydroxy_MDEA_Glc) (M15) [periplasm]. 3-Hydroxy N-Desethylamiodarone Glucuronide (3-Hydroxy_MDEA_Glc) (M15) diffusion extracellular to periplasm, no gene assigned.
- 3-Hydroxy N-Desethylamiodarone Glucuronide (3-Hydroxy_MDEA_Glc) (M15) [periplasm] + H+ [periplasm] => 3-Hydroxy N-Desethylamiodarone Glucuronide (3-Hydroxy_MDEA_Glc) (M15) [cytosol] + H+ [cytosol]. Glucuronate transport in via proton symport 3-Hydroxy N-Desethylamiodarone Glucuronide (3-Hydroxy_MDEA_Glc) (M15), periplasmatic, no gene assigned.
- 3-Hydroxy N-Desethylamiodarone (3-Hydroxy_MDEA) (M8) [cytosol] => 3-Hydroxy N-Desethylamiodarone (3-Hydroxy_MDEA) (M8) [periplasm]. beta-glucuronidase reaction product export 3-Hydroxy N-Desethylamiodarone (3-Hydroxy_MDEA) (M8), periplasmatic, no gene assigned.
- 3-Hydroxy N-Desethylamiodarone (3-Hydroxy_MDEA) (M8) [extracellular space] <=> 3-Hydroxy N-Desethylamiodarone (3-Hydroxy_MDEA) (M8) [periplasm]. 3-Hydroxy N-Desethylamiodarone (3-Hydroxy_MDEA) (M8) diffusion extracellular to periplasm, no gene assigned.
- 3-Hydroxymorphinan O-Glucuronide [extracellular space] <=> 3-Hydroxymorphinan O-Glucuronide [periplasm]. 3-Hydroxymorphinan O-Glucuronide diffusion extracellular to periplasm, no gene assigned.
- 3-Hydroxymorphinan O-Glucuronide [periplasm] + H+ [periplasm] => 3-Hydroxymorphinan O-Glucuronide [cytosol] + H+ [cytosol]. Glucuronate transport in via proton symport 3-Hydroxymorphinan O-Glucuronide, periplasmatic, no gene assigned.
- 3-Hydroxymorphinan [cytosol] => 3-Hydroxymorphinan [periplasm]. beta-glucuronidase reaction product export 3-Hydroxymorphinan, periplasmatic, no gene assigned.
- 3-Hydroxymorphinan [extracellular space] <=> 3-Hydroxymorphinan [periplasm]. 3-Hydroxymorphinan diffusion extracellular to periplasm, no gene assigned.
- 4-Aminobutanoate [extracellular space] <=> 4-Aminobutanoate [periplasm]. 4-Aminobutanoate diffusion extracellular to periplasm, no gene assigned.
- 4-Aminobutanoate [periplasm] + H+ [periplasm] => 4-Aminobutanoate [cytosol] + H+ [cytosol]. 4-aminobutyrate reversible transport in via proton symport, irreversible, periplasmatic, no gene assigned.
- 4-Aminobutanoate [cytosol] + L-glutamate [periplasm] <=> 4-Aminobutanoate [periplasm] + L-glutamate [cytosol]. 4-aminobutyrate/glutamate antiport, periplasmatic, no gene assigned.
- 4-Aminobenzoate [extracellular space] <=> 4-Aminobenzoate [periplasm]. 4-Aminobenzoate diffusion extracellular to periplasm, no gene assigned.
- 4-Aminobenzoate [periplasm] + H+ [periplasm] => 4-Aminobenzoate [cytosol] + H+ [cytosol]. 4-aminobenzoic acid transport via proton symport, periplasmatic, no gene assigned.
- 4-Dehydroxytempol 1-O-Glucuronide [extracellular space] <=> 4-Dehydroxytempol 1-O-Glucuronide [periplasm]. 4-Dehydroxytempol 1-O-Glucuronide diffusion extracellular to periplasm, no gene assigned.
- 4-Dehydroxytempol 1-O-Glucuronide [periplasm] + H+ [periplasm] => 4-Dehydroxytempol 1-O-Glucuronide [cytosol] + H+ [cytosol]. Glucuronate transport in via proton symport 4-Dehydroxytempol 1-O-Glucuronide, periplasmatic, no gene assigned.
- 4-Dehydroxytempol [cytosol] => 4-Dehydroxytempol [periplasm]. beta-glucuronidase reaction product export 4-Dehydroxytempol, periplasmatic, no gene assigned.
- 4-Dehydroxytempol [extracellular space] <=> 4-Dehydroxytempol [periplasm]. 4-Dehydroxytempol diffusion extracellular to periplasm, no gene assigned.
- 4-OH-midazolam-glucuronide [extracellular space] <=> 4-OH-midazolam-glucuronide [periplasm]. 4-OH-midazolam-glucuronide diffusion extracellular to periplasm, no gene assigned.
- 4-OH-midazolam-glucuronide [periplasm] + H+ [periplasm] => 4-OH-midazolam-glucuronide [cytosol] + H+ [cytosol]. Glucuronate transport in via proton symport 4-OH-midazolam-glucuronide, periplasmatic, no gene assigned.
- 4-OH-midazolam [cytosol] => 4-OH-midazolam [periplasm]. beta-glucuronidase reaction product export 4-OH-midazolam, periplasmatic, no gene assigned.
- 4-OH-midazolam [extracellular space] <=> 4-OH-midazolam [periplasm]. 4-OH-midazolam diffusion extracellular to periplasm, no gene assigned.
- 4-Hydroxydiclofenac Glucuronide [extracellular space] <=> 4-Hydroxydiclofenac Glucuronide [periplasm]. 4-Hydroxydiclofenac Glucuronide diffusion extracellular to periplasm, no gene assigned.
- 4-Hydroxydiclofenac Glucuronide [periplasm] + H+ [periplasm] => 4-Hydroxydiclofenac Glucuronide [cytosol] + H+ [cytosol]. Glucuronate transport in via proton symport 4-Hydroxydiclofenac Glucuronide, periplasmatic, no gene assigned.
- 4-Hydroxydiclofenac [cytosol] => 4-Hydroxydiclofenac [periplasm]. beta-glucuronidase reaction product export 4-Hydroxydiclofenac, periplasmatic, no gene assigned.
- 4-Hydroxydiclofenac [extracellular space] <=> 4-Hydroxydiclofenac [periplasm]. 4-Hydroxydiclofenac diffusion extracellular to periplasm, no gene assigned.
- 4-Hydroxybenzyl Ketoprofen Glucuronide [extracellular space] <=> 4-Hydroxybenzyl Ketoprofen Glucuronide [periplasm]. 4-Hydroxybenzyl Ketoprofen Glucuronide diffusion extracellular to periplasm, no gene assigned.
- 4-Hydroxybenzyl Ketoprofen Glucuronide [periplasm] + H+ [periplasm] => 4-Hydroxybenzyl Ketoprofen Glucuronide [cytosol] + H+ [cytosol]. Glucuronate transport in via proton symport 4-Hydroxybenzyl Ketoprofen Glucuronide, periplasmatic, no gene assigned.
- 4-Hydroxybenzyl Ketoprofen [cytosol] => 4-Hydroxybenzyl Ketoprofen [periplasm]. beta-glucuronidase reaction product export 4-Hydroxybenzyl Ketoprofen, periplasmatic, no gene assigned.
- 4-Hydroxybenzyl Ketoprofen [extracellular space] <=> 4-Hydroxybenzyl Ketoprofen [periplasm]. 4-Hydroxybenzyl Ketoprofen diffusion extracellular to periplasm, no gene assigned.
- 4-Hydroxy Levamisole Glucuronide [extracellular space] <=> 4-Hydroxy Levamisole Glucuronide [periplasm]. 4-Hydroxy Levamisole Glucuronide diffusion extracellular to periplasm, no gene assigned.
- 4-Hydroxy Levamisole Glucuronide [periplasm] + H+ [periplasm] => 4-Hydroxy Levamisole Glucuronide [cytosol] + H+ [cytosol]. Glucuronate transport in via proton symport 4-Hydroxy Levamisole Glucuronide, periplasmatic, no gene assigned.
- 4-Hydroxy Levamisole (M1) [cytosol] => 4-Hydroxy Levamisole (M1) [periplasm]. beta-glucuronidase reaction product export 4-Hydroxy Levamisole (M1), periplasmatic, no gene assigned.
- 4-Hydroxy Levamisole (M1) [extracellular space] <=> 4-Hydroxy Levamisole (M1) [periplasm]. 4-Hydroxy Levamisole (M1) diffusion extracellular to periplasm, no gene assigned.
- 4-Hydroxymethamphetamine Glucuronide [extracellular space] <=> 4-Hydroxymethamphetamine Glucuronide [periplasm]. 4-Hydroxymethamphetamine Glucuronide diffusion extracellular to periplasm, no gene assigned.
- 4-Hydroxymethamphetamine Glucuronide [periplasm] + H+ [periplasm] => 4-Hydroxymethamphetamine Glucuronide [cytosol] + H+ [cytosol]. Glucuronate transport in via proton symport 4-Hydroxymethamphetamine Glucuronide, periplasmatic, no gene assigned.
- 4-Hydroxymethamphetamine [cytosol] => 4-Hydroxymethamphetamine [periplasm]. beta-glucuronidase reaction product export 4-Hydroxymethamphetamine, periplasmatic, no gene assigned.
- 4-Hydroxymethamphetamine [extracellular space] <=> 4-Hydroxymethamphetamine [periplasm]. 4-Hydroxymethamphetamine diffusion extracellular to periplasm, no gene assigned.
- 4-Hydroxypropranolol Glucuronide [extracellular space] <=> 4-Hydroxypropranolol Glucuronide [periplasm]. 4-Hydroxypropranolol Glucuronide diffusion extracellular to periplasm, no gene assigned.
- 4-Hydroxypropranolol Glucuronide [periplasm] + H+ [periplasm] => 4-Hydroxypropranolol Glucuronide [cytosol] + H+ [cytosol]. Glucuronate transport in via proton symport 4-Hydroxypropranolol Glucuronide, periplasmatic, no gene assigned.
- 4-Hydroxypropanolol [cytosol] => 4-Hydroxypropanolol [periplasm]. beta-glucuronidase reaction product export 4-Hydroxypropanolol, periplasmatic, no gene assigned.
- 4-Hydroxypropanolol [extracellular space] <=> 4-Hydroxypropanolol [periplasm]. 4-Hydroxypropanolol diffusion extracellular to periplasm, no gene assigned.
- 4-Hydroxy Triazolam Glucuronide [extracellular space] <=> 4-Hydroxy Triazolam Glucuronide [periplasm]. 4-Hydroxy Triazolam Glucuronide diffusion extracellular to periplasm, no gene assigned.
- 4-Hydroxy Triazolam Glucuronide [periplasm] + H+ [periplasm] => 4-Hydroxy Triazolam Glucuronide [cytosol] + H+ [cytosol]. Glucuronate transport in via proton symport 4-Hydroxy Triazolam Glucuronide, periplasmatic, no gene assigned.
- 4-Hydroxytriazolam [cytosol] => 4-Hydroxytriazolam [periplasm]. beta-glucuronidase reaction product export 4-Hydroxytriazolam, periplasmatic, no gene assigned.
- 4-Hydroxytriazolam [extracellular space] <=> 4-Hydroxytriazolam [periplasm]. 4-Hydroxytriazolam diffusion extracellular to periplasm, no gene assigned.
- 4-Hydroxyvoriconazole Glucuronide [extracellular space] <=> 4-Hydroxyvoriconazole Glucuronide [periplasm]. 4-Hydroxyvoriconazole Glucuronide diffusion extracellular to periplasm, no gene assigned.
- 4-Hydroxyvoriconazole Glucuronide [periplasm] + H+ [periplasm] => 4-Hydroxyvoriconazole Glucuronide [cytosol] + H+ [cytosol]. Glucuronate transport in via proton symport 4-Hydroxyvoriconazole Glucuronide, periplasmatic, no gene assigned.
- 4-Hydroxyvoriconazole [cytosol] => 4-Hydroxyvoriconazole [periplasm]. beta-glucuronidase reaction product export 4-Hydroxyvoriconazole, periplasmatic, no gene assigned.
- 4-Hydroxyvoriconazole [extracellular space] <=> 4-Hydroxyvoriconazole [periplasm]. 4-Hydroxyvoriconazole diffusion extracellular to periplasm, no gene assigned.
- 5-Aminosalicylic Acid (Mesalamine) [extracellular space] <=> 5-Aminosalicylic Acid (Mesalamine) [periplasm]. 5-aminosalicylic acid (Mesalamine) diffusion extracellular to periplasm, no gene assigned.
- 5-Aminosalicylic Acid (Mesalamine) [periplasm] <=> 5-Aminosalicylic Acid (Mesalamine) [cytosol]. 5-aminosalicylic acid permease, periplasmatic, no gene assigned.
- 5-Fluorouracil [extracellular space] <=> 5-Fluorouracil [periplasm]. 5-Fluorouracil diffusion extracellular to periplasm, no gene assigned.
- 5-Fluorouracil [periplasm] <=> 5-Fluorouracil [cytosol]. 5-Fluorouracil transport via Faciliated Diffusion, periplasmatic, no gene assigned.
- 5-Methyltetrahydrofolate [extracellular space] <=> 5-Methyltetrahydrofolate [periplasm]. 5-Methyltetrahydrofolate diffusion extracellular to periplasm, no gene assigned.
- 5-hydroxy-fluvastatin-glucuronide [extracellular space] <=> 5-hydroxy-fluvastatin-glucuronide [periplasm]. 5-hydroxy-fluvastatin-glucuronide diffusion extracellular to periplasm, no gene assigned.
- 5-hydroxy-fluvastatin-glucuronide [periplasm] + H+ [periplasm] => 5-hydroxy-fluvastatin-glucuronide [cytosol] + H+ [cytosol]. Glucuronate transport in via proton symport 5-hydroxy-fluvastatin-glucuronide, periplasmatic, no gene assigned.
- 5-hydroxy-fluvastatin [cytosol] => 5-hydroxy-fluvastatin [periplasm]. beta-glucuronidase reaction product export 5-hydroxy-fluvastatin, periplasmatic, no gene assigned.
- 5-hydroxy-fluvastatin [extracellular space] <=> 5-hydroxy-fluvastatin [periplasm]. 5-hydroxy-fluvastatin diffusion extracellular to periplasm, no gene assigned.
- 5-Hydroxy-Sulfapyridine-O-Glucuronide [extracellular space] <=> 5-Hydroxy-Sulfapyridine-O-Glucuronide [periplasm]. 5-Hydroxy-Sulfapyridine-O-Glucuronide diffusion extracellular to periplasm, no gene assigned.
- 5-Hydroxy-Sulfapyridine-O-Glucuronide [periplasm] + H+ [periplasm] => 5-Hydroxy-Sulfapyridine-O-Glucuronide [cytosol] + H+ [cytosol]. Glucuronate transport in via proton symport 5-Hydroxy-Sulfapyridine-O-Glucuronide, periplasmatic, no gene assigned.
- 5-Hydroxy-Sulfapyridine [cytosol] => 5-Hydroxy-Sulfapyridine [periplasm]. beta-glucuronidase reaction product export 5-Hydroxy-Sulfapyridine, periplasmatic, no gene assigned.
- 5-Hydroxy-Sulfapyridine [extracellular space] <=> 5-Hydroxy-Sulfapyridine [periplasm]. 5-Hydroxy-Sulfapyridine diffusion extracellular to periplasm, no gene assigned.
- 6-beta-OH-gliclazide-glucuronide [extracellular space] <=> 6-beta-OH-gliclazide-glucuronide [periplasm]. 6-beta-OH-gliclazide-glucuronide diffusion extracellular to periplasm, no gene assigned.
- 6-beta-OH-gliclazide-glucuronide [periplasm] + H+ [periplasm] => 6-beta-OH-gliclazide-glucuronide [cytosol] + H+ [cytosol]. Glucuronate transport in via proton symport 6-beta-OH-gliclazide-glucuronide, periplasmatic, no gene assigned.
- 6-beta-OH-gliclazide [cytosol] => 6-beta-OH-gliclazide [periplasm]. beta-glucuronidase reaction product export 6-beta-OH-gliclazide, periplasmatic, no gene assigned.
- 6-beta-OH-gliclazide [extracellular space] <=> 6-beta-OH-gliclazide [periplasm]. 6-beta-OH-gliclazide diffusion extracellular to periplasm, no gene assigned.
- 6-hydroxy-fluvastatin-glucuronide [extracellular space] <=> 6-hydroxy-fluvastatin-glucuronide [periplasm]. 6-hydroxy-fluvastatin-glucuronide diffusion extracellular to periplasm, no gene assigned.
- 6-hydroxy-fluvastatin-glucuronide [periplasm] + H+ [periplasm] => 6-hydroxy-fluvastatin-glucuronide [cytosol] + H+ [cytosol]. Glucuronate transport in via proton symport 6-hydroxy-fluvastatin-glucuronide, periplasmatic, no gene assigned.
- 6-hydroxy-fluvastatin [cytosol] => 6-hydroxy-fluvastatin [periplasm]. beta-glucuronidase reaction product export 6-hydroxy-fluvastatin, periplasmatic, no gene assigned.
- 6-hydroxy-fluvastatin [extracellular space] <=> 6-hydroxy-fluvastatin [periplasm]. 6-hydroxy-fluvastatin diffusion extracellular to periplasm, no gene assigned.
- 7-beta-OH-gliclazide-glucuronide [extracellular space] <=> 7-beta-OH-gliclazide-glucuronide [periplasm]. 7-beta-OH-gliclazide-glucuronide diffusion extracellular to periplasm, no gene assigned.
- 7-beta-OH-gliclazide-glucuronide [periplasm] + H+ [periplasm] => 7-beta-OH-gliclazide-glucuronide [cytosol] + H+ [cytosol]. Glucuronate transport in via proton symport (in),7-beta-OH-gliclazide-glucuronide, periplasmatic, no gene assigned.
- 7-beta-OH-gliclazide [cytosol] => 7-beta-OH-gliclazide [periplasm]. beta-glucuronidase reaction product export,7-beta-OH-gliclazide, periplasmatic, no gene assigned.
- 7-beta-OH-gliclazide [extracellular space] <=> 7-beta-OH-gliclazide [periplasm]. 7-beta-OH-gliclazide diffusion extracellular to periplasm, no gene assigned.
- 7-Dehydrochenodeoxycholate [extracellular space] <=> 7-Dehydrochenodeoxycholate [periplasm]. 7-Dehydrochenodeoxycholate diffusion extracellular to periplasm, no gene assigned.
- 3alpha,12alpha-Dihydroxy-7-oxo-5beta-cholanate [extracellular space] <=> 3alpha,12alpha-Dihydroxy-7-oxo-5beta-cholanate [periplasm]. 3alpha,12alpha-Dihydroxy-7-oxo-5beta-cholanate diffusion extracellular to periplasm, no gene assigned.
- 3alpha,12alpha-Dihydroxy-7-oxo-5beta-cholanate [periplasm] + H+ [periplasm] <=> 3alpha,12alpha-Dihydroxy-7-oxo-5beta-cholanate [cytosol] + H+ [cytosol]. Bile acid transport, 7-Dehydrocholate, periplasmatic, no gene assigned.
- 7-hydroxy-Efavirenz Glucuronide [extracellular space] <=> 7-hydroxy-Efavirenz Glucuronide [periplasm]. 7-hydroxy-Efavirenz Glucuronide diffusion extracellular to periplasm, no gene assigned.
- 7-hydroxy-Efavirenz Glucuronide [periplasm] + H+ [periplasm] => 7-hydroxy-Efavirenz Glucuronide [cytosol] + H+ [cytosol]. Glucuronate transport in via proton symport 7-hydroxy-Efavirenz Glucuronide, periplasmatic, no gene assigned.
- 7-hydroxy-Efavirenz [cytosol] => 7-hydroxy-Efavirenz [periplasm]. beta-glucuronidase reaction product export 7-hydroxy-Efavirenz, periplasmatic, no gene assigned.
- 7-hydroxy-Efavirenz [extracellular space] <=> 7-hydroxy-Efavirenz [periplasm]. 7-hydroxy-Efavirenz diffusion extracellular to periplasm, no gene assigned.
- 8,14-Dihydroxyefavirenz Glucuronide [extracellular space] <=> 8,14-Dihydroxyefavirenz Glucuronide [periplasm]. 8,14-Dihydroxyefavirenz Glucuronide diffusion extracellular to periplasm, no gene assigned.
- 8,14-Dihydroxyefavirenz Glucuronide [periplasm] + H+ [periplasm] => 8,14-Dihydroxyefavirenz Glucuronide [cytosol] + H+ [cytosol]. Glucuronate transport in via proton symport 8 14-Dihydroxyefavirenz Glucuronide, periplasmatic, no gene assigned.
- 8,14-Dihydroxyefavirenz [cytosol] => 8,14-Dihydroxyefavirenz [periplasm]. beta-glucuronidase reaction product export 8 14-Dihydroxyefavirenz, periplasmatic, no gene assigned.
- 8,14-Dihydroxyefavirenz [extracellular space] <=> 8,14-Dihydroxyefavirenz [periplasm]. 8,14-Dihydroxyefavirenz diffusion extracellular to periplasm, no gene assigned.
- 8-hydroxy-Efavirenz Glucuronide [extracellular space] <=> 8-hydroxy-Efavirenz Glucuronide [periplasm]. 8-hydroxy-Efavirenz Glucuronide diffusion extracellular to periplasm, no gene assigned.
- 8-hydroxy-Efavirenz Glucuronide [periplasm] + H+ [periplasm] => 8-hydroxy-Efavirenz Glucuronide [cytosol] + H+ [cytosol]. Glucuronate transport in via proton symport 8-hydroxy-Efavirenz Glucuronide, periplasmatic, no gene assigned.
- 8-hydroxy-Efavirenz [cytosol] => 8-hydroxy-Efavirenz [periplasm]. beta-glucuronidase reaction product export 8-hydroxy-Efavirenz, periplasmatic, no gene assigned.
- 8-hydroxy-Efavirenz [extracellular space] <=> 8-hydroxy-Efavirenz [periplasm]. 8-hydroxy-Efavirenz diffusion extracellular to periplasm, no gene assigned.
- N-Acetyl-5-Aminosalicylic Acid [cytosol] <=> N-Acetyl-5-Aminosalicylic Acid [periplasm]. N-Acetyl-5-Aminosalicylic Acid permease, periplasmatic, no gene assigned.
- N-Acetyl-5-Aminosalicylic Acid [extracellular space] <=> N-Acetyl-5-Aminosalicylic Acid [periplasm]. N-Acetyl-5-Aminosalicylic Acid diffusion extracellular to periplasm, no gene assigned.
- Acetoacetate [extracellular space] <=> Acetoacetate [periplasm]. acetoacetate diffusion extracellular to periplasm, no gene assigned.
- Acetoacetate [periplasm] + H+ [periplasm] <=> Acetoacetate [cytosol] + H+ [cytosol]. Acetoacetate Transport via Proton Symport, periplasmatic, no gene assigned.
- Acetaldehyde [extracellular space] <=> Acetaldehyde [periplasm]. acetaldehyde diffusion extracellular to periplasm, no gene assigned.
- Acetaldehyde [periplasm] <=> Acetaldehyde [cytosol]. Acetaldehyde Reversible Transport, periplasmatic, no gene assigned.
- N-acetyl-D-glucosamine [extracellular space] <=> N-acetyl-D-glucosamine [periplasm]. N-acetyl-D-glucosamine diffusion extracellular to periplasm, no gene assigned.
- N-acetyl-D-glucosamine [periplasm] + Phosphoenolpyruvate [cytosol] => N-acetyl-D-glucosamine 6-phosphate(2-) [cytosol] + Pyruvate [cytosol]. N-Acetyl-D-glucosamine transport via PEP:Pyr PTS, periplasmatic, no gene assigned.
- N-Acetylisoniazid [cytosol] <=> N-Acetylisoniazid [periplasm]. N-Acetylisoniazid permease, periplasmatic, no gene assigned.
- N-Acetylisoniazid [extracellular space] <=> N-Acetylisoniazid [periplasm]. N-Acetylisoniazid diffusion extracellular to periplasm, no gene assigned.
- Acetaminophen glucuronide [extracellular space] <=> Acetaminophen glucuronide [periplasm]. Acetaminophen glucuronide diffusion extracellular to periplasm, no gene assigned.
- Acetaminophen glucuronide [periplasm] + H+ [periplasm] => Acetaminophen glucuronide [cytosol] + H+ [cytosol]. Glucuronate transport in via proton symport Acetaminophen glucuronide, periplasmatic, no gene assigned.
- Acetaminophen Glucuronide [extracellular space] <=> Acetaminophen Glucuronide [periplasm]. Acetaminophen Glucuronide diffusion extracellular to periplasm, no gene assigned.
- Acetaminophen Glucuronide [periplasm] + H+ [periplasm] => Acetaminophen Glucuronide [cytosol] + H+ [cytosol]. Glucuronate transport in via proton symport Acetaminophen Glucuronide, periplasmatic, no gene assigned.
- acetaminophen/ paracetamol [cytosol] => acetaminophen/ paracetamol [periplasm]. beta-glucuronidase reaction product export Acetaminophen, periplasmatic, no gene assigned.
- acetaminophen/ paracetamol [extracellular space] <=> acetaminophen/ paracetamol [periplasm]. acetaminophen/ paracetamol diffusion extracellular to periplasm, no gene assigned.
- Acetyl 4-Aminobenzoylglycine Glucuronide [extracellular space] <=> Acetyl 4-Aminobenzoylglycine Glucuronide [periplasm]. Acetyl 4-Aminobenzoylglycine Glucuronide diffusion extracellular to periplasm, no gene assigned.
- Acetyl 4-Aminobenzoylglycine Glucuronide [periplasm] + H+ [periplasm] => Acetyl 4-Aminobenzoylglycine Glucuronide [cytosol] + H+ [cytosol]. Glucuronate transport in via proton symport Acetyl 4-Aminobenzoylglycine Glucuronide, periplasmatic, no gene assigned.
- Acetyl 4-Aminobenzoylglycine [cytosol] => Acetyl 4-Aminobenzoylglycine [periplasm]. beta-glucuronidase reaction product export Acetyl 4-Aminobenzoylglycine, periplasmatic, no gene assigned.
- Acetyl 4-Aminobenzoylglycine [extracellular space] <=> Acetyl 4-Aminobenzoylglycine [periplasm]. Acetyl 4-Aminobenzoylglycine diffusion extracellular to periplasm, no gene assigned.
- Acetate [extracellular space] <=> Acetate [periplasm]. acetate diffusion extracellular to periplasm, no gene assigned.
- Acetate [periplasm] <=> Acetate [cytosol]. acetate transporter, periplasmatic, no gene assigned.
- Adenosine [extracellular space] <=> Adenosine [periplasm]. Adenosine diffusion extracellular to periplasm, no gene assigned.
- Adenosine [periplasm] + H+ [periplasm] <=> Adenosine [cytosol] + H+ [cytosol]. Adenosine Transport Cnt3, periplasmatic, no gene assigned.
- Adenosylcobalamin [extracellular space] <=> Adenosylcobalamin [periplasm]. Adenosylcobalamin diffusion extracellular to periplasm, no gene assigned.
- Adenosylcobalamin [periplasm] + ATP [cytosol] + H2O [cytosol] => Adenosylcobalamin [cytosol] + ADP [cytosol] + H+ [cytosol] + phosphate [cytosol]. Adenosylcobalamin transport via ABC system, periplasmatic, no gene assigned.
- Adenosylcobalamin [cytosol] => Adenosylcobalamin [periplasm]. Release of B12 by SIMPle Diffusion, periplasmatic, no gene assigned.
- 2-Oxoglutarate [extracellular space] <=> 2-Oxoglutarate [periplasm]. 2-Oxoglutarate diffusion extracellular to periplasm, no gene assigned.
- 2-Oxoglutarate [periplasm] + H+ [periplasm] <=> 2-Oxoglutarate [cytosol] + H+ [cytosol]. 2-oxoglutarate reversible transport via symport, periplasmatic, no gene assigned.
- L-alanyl-L-aspartate [extracellular space] <=> L-alanyl-L-aspartate [periplasm]. L-alanyl-L-aspartate diffusion extracellular to periplasm, no gene assigned.
- L-alanyl-L-aspartate [periplasm] + ATP [cytosol] + H2O [cytosol] => ADP [cytosol] + L-alanyl-L-aspartate [cytosol] + H+ [cytosol] + phosphate [cytosol]. L-alanyl-L-aspartate transport via ABC system, periplasmatic, no gene assigned.

Subsystem: Transport, periplasmatic